One subsystem of EMBL GEMs Turicibacter sanguinis PC909, a genome-scale metabolic model of Turicibacter sanguinis PC909: 12 reactions and 8 genes.
The model file names no subsystems; reactions are grouped by the subsystem or pathway that their identifiers have in BiGG, VMH, KEGG or MetaCyc, so a group may be only a fragment of its pathway.

- H2O + Two disacharide linked murein units, pentapeptide corsslinked tripeptide (A2pm->A2pm) (middle of chain) → Two linked disacharide pentapeptide and tripeptide murein units (uncrosslinked, middle of chain) in the periplasm. Murein L,D-endopeptidase (murein5px3p) (periplasm), encoded by WP_006784519.1 or WP_006785945.1 or HLK68_RS05005 [WP_009606420_1].
- Two linked disacharide tetrapeptide and tripeptide murein units (uncrosslinked, middle of chain) → N-Acetyl-D-glucosamine(anhydrous)N-Acetylmuramyl-tripeptide + N-Acetyl-D-glucosamine(anhydrous)N-Acetylmuramyl-tetrapeptide in the periplasm. Murein lytic transglycosylase (murein4p3p) (periplasm), no gene assigned.
- N-Acetyl-D-glucosamine(anhydrous)N-Acetylmuramyl-tripeptide + H2O → L-alanine-D-glutamate-meso-2,6-diaminoheptanedioate + N-Acetyl-D-glucosamine(anhydrous)N-Acetylmuramic acid in the periplasm. N-Acetyl-D-glucosamine(anhydrous)N-Acetylmuramyl-tripeptide amidase (periplasm), encoded by HLK68_RS10665 [WP_006785830_1] or WP_081448209.1.
- N-Acetyl-D-glucosamine(anhydrous)N-Acetylmuramyl-tetrapeptide [periplasm] + H+ [periplasm] → N-Acetyl-D-glucosamine(anhydrous)N-Acetylmuramyl-tetrapeptide [cytosol] + H+ [cytosol]. GlcNAc-anhMurNAc tetrapeptide transport in via proton symport (periplasm), no gene assigned.
- N-Acetyl-D-glucosamine(anhydrous)N-Acetylmuramyl-tetrapeptide + H2O → D-Alanine + N-Acetyl-D-glucosamine(anhydrous)N-Acetylmuramyl-tripeptide in the cytosol. N-Acetyl-D-glucosamine(anhydrous)N-Acetylmuramyl-tetrapeptide L,D-carboxypeptidase, encoded by WP_006785073.1.
- N-Acetyl-D-glucosamine(anhydrous)N-Acetylmuramyl-tripeptide + H2O → L-alanine-D-glutamate-meso-2,6-diaminoheptanedioate + N-Acetyl-D-glucosamine(anhydrous)N-Acetylmuramic acid in the cytosol. N-Acetyl-D-glucosamine(anhydrous)N-Acetylmuramyl-tripeptide amidase, encoded by HLK68_RS10665 [WP_006785830_1].
- L-alanine-D-glutamate-meso-2,6-diaminoheptanedioate + H2O → Meso-2,6-Diaminoheptanedioate + L-alanine-D-glutamate in the cytosol. L-alanyl-gamma-D-glutamyl-meso-diaminopimelate hydrolase, no gene assigned.
- L-alanine-D-glutamate ⇌ L-alanine-L-glutamate in the cytosol. L-alanyl-gamma-glutamate epimerase (EC 5.1.1.20), no gene assigned.
- L-alanine-L-glutamate + H2O → L-Alanine + L-Glutamate in the cytosol. L-alanyl-gamma-L-glutamate peptidase (EC 3.4.13.18), encoded by HLK68_RS13175 [WP_006783314_1].
- N-Acetyl-D-glucosamine(anhydrous)N-Acetylmuramic acid + H2O → N-Acetyl-D-glucosamine + 1,6-anhydrous-N-Acetylmuramate in the cytosol. N-Acetyl-D-glucosamine(anhydrous)N-Acetylmuramyl beta -1,4-N-acetylglucosaminidase, encoded by HLK68_RS01505 [WP_006783421_1].
- N-Acetyl-D-glucosamine + ATP → N-Acetyl-D-glucosamine 6-phosphate + ADP + H+ in the cytosol. N-acetylglucosamine kinase (EC 2.7.1.59), no gene assigned.
- 1,6-anhydrous-N-Acetylmuramate + ATP + H2O → N-acetylmuramate 6-phosphate + ADP + H+ in the cytosol. 1,6-anhydrous-N-Acetylmuramate kinase, no gene assigned.

Genes: HLK68_RS10665, WP_081448209.1, WP_006785073.1, HLK68_RS01505, HLK68_RS13175, WP_006784519.1, WP_006785945.1, HLK68_RS05005

Subsystem: Murein Recycling